Glycine, serine, alanine, and threonine metabolism in Escherichia coli KTE198
Subsystem of AGORA2 Escherichia coli KTE198, a genome-scale metabolic model of Escherichia coli KTE198, version 2.01. It holds 21 reactions and 35 genes.

1. Aminoacetone:Oxygen Oxidoreductase (Deaminating) (Flavin-Containing), EC 1.4.3.21, 1.4.3.4, 1.4.3.6
   ammonioacetone + H2O + O2 -> Hydrogen peroxide + methylglyoxal + Ammonium  (cytosol)
   Genes: A157_RS03525
   Rhea 28189; KEGG R02529; MetaNetX MNXR95149

2. aspartate kinase, irreversible
   L-aspartate + ATP -> 4-Phospho-L-aspartate + ADP  (cytosol)
   Genes: 1181744.3.21.peg or 1181744.3.477.peg or 1181744.3.5089.peg

3. aspartate-semialdehyde dehydrogenase, EC 1.2.1.11
   L-Aspartate 4-semialdehyde + NADP+ + phosphate <-> 4-Phospho-L-aspartate + H+ + NADPH  (cytosol)
   Genes: 1181744.3.4536_2.peg
   MetaNetX MNXR832

4. choline dehydrogenase, EC 1.1.1.-, 1.1.1.1
   Choline + NAD+ -> betaine aldehyde + H+ + NADH  (cytosol)
   Genes: A157_RS09555 or (WP_000741518.1 or A157_RS15800 or A157_RS03070 or WP_001058802.1 or A157_RS04775 or A157_RS09490 or A157_RS11860)
   Rhea 33054; KEGG R08557; MetaNetX MNXR96697

5. betaine-aldehyde dehydrogenase, EC 1.2.1.8
   betaine aldehyde + H2O + NAD+ -> glycine betaine + 2 H+ + NADH  (cytosol)
   Genes: A157_RS09550
   Rhea 15308; KEGG R02565; MetaNetX MNXR96237

6. betaine-aldehyde dehydrogenase, EC 1.2.1.8
   betaine aldehyde + H2O + NADP+ -> glycine betaine + 2 H+ + NADPH  (cytosol)
   Genes: A157_RS09550
   Rhea 30070; KEGG R02566; MetaNetX MNXR96238

7. homoserine dehydrogenase (NADH), EC 1.1.1.3
   L-homoserine + NAD+ <-> L-Aspartate 4-semialdehyde + H+ + NADH  (cytosol)
   Genes: 1181744.3.477_1.peg or 1181744.3.5089_1.peg
   MetaNetX MNXR3044

8. homoserine dehydrogenase (NADPH), EC 1.1.1.3
   L-homoserine + NADP+ <-> L-Aspartate 4-semialdehyde + H+ + NADPH  (cytosol)
   Genes: 1181744.3.477.peg or 1181744.3.5089.peg
   MetaNetX MNXR3045

9. homoserine kinase, EC 2.7.1.39
   ATP + L-homoserine -> ADP + H+ + O-phosphonato-L-homoserine(2-)  (cytosol)
   Genes: 1181744.3.478_6.peg
   Rhea 13988; KEGG R01771; MetaNetX MNXR100737

10. Threonine Synthase, EC 4.2.3.1
   H2O + O-phosphonato-L-homoserine(2-) -> phosphate + L-threonine  (cytosol)
   Genes: 1181744.3.479.peg
   KEGG R01466; MetaNetX MNXR104846

11. Threonine aldolase
   L-threonine -> Acetaldehyde + Glycine  (cytosol)
   Genes: 1181744.3.1414.peg

12. glycine-cleavage complex, EC 1.4.4.2
   Glycine + H+ + Lipoylprotein -> S-Aminomethyldihydrolipoylprotein + CO2  (cytosol)
   Genes: A157_RS19555
   MetaNetX MNXR55549

13. glycine cleavage complex, EC 2.1.2.10
   S-Aminomethyldihydrolipoylprotein + 5,6,7,8-Tetrahydrofolate -> Dihydrolipolprotein + 5,10-Methylenetetrahydrofolate + Ammonium  (cytosol)
   Genes: (A157_RS19550 and A157_RS19545) or (WP_001028612.1 or A157_RS21695)
   MetaNetX MNXR82977

14. glycine-cleavage complex, EC 1.8.1.4
   Dihydrolipolprotein + NAD+ -> H+ + Lipoylprotein + NADH  (cytosol)
   Genes: A157_RS10650 or (A157_RS19555 and A157_RS19550) or (A157_RS19550 and unknown genes
   MetaNetX MNXR2572

15. Glycine Hydroxymethyltransferase, Reversible, EC 2.1.2.1
   L-serine + 5,6,7,8-Tetrahydrofolate <-> Glycine + H2O + 5,10-Methylenetetrahydrofolate  (cytosol)
   Genes: 1181744.3.3547.peg
   Rhea 15484; KEGG R00945; MetaNetX MNXR100142

16. glycine C-acetyltransferase, EC 2.3.1.29
   Acetyl-CoA + Glycine <-> L-2-amino-3-oxobutanoic acid + CoA  (cytosol)
   Genes: 1181744.3.4068_5.peg or 1181744.3.4751_4.peg
   MetaNetX MNXR69171

17. L-threonine dehydrogenase, EC 1.1.1.103
   NAD+ + L-threonine -> L-2-amino-3-oxobutanoic acid + H+ + NADH  (cytosol)
   Genes: 1181744.3.4750.peg
   MetaNetX MNXR69968

18. L-Threonine Deaminase, EC 4.3.1.19
   L-threonine -> 2-Oxobutanoate + Ammonium  (cytosol)
   Genes: 1181744.3.4208_2.peg or 1181744.3.4917_3.peg
   KEGG R00996; MetaNetX MNXR104714

19. Phosphoserine Transaminase, EC 2.6.1.52
   3-phosphonatooxypyruvate(3-) + L-glutamate -> 2-Oxoglutarate + O-Phospho-L-serine  (cytosol)
   Genes: 1181744.3.1453_2.peg
   Rhea 14332; KEGG R04173; MetaNetX MNXR103225

20. Phosphoserine Phosphatase (L-Serine), EC 3.1.3.3
   H2O + O-Phospho-L-serine -> phosphate + L-serine  (cytosol)
   Genes: 1181744.3.461_4.peg
   Rhea 21211; KEGG R00582; MetaNetX MNXR103260

21. d_Serine deaminase, EC 4.3.1.18
   D-serine -> Ammonium + Pyruvate  (cytosol)
   Genes: A157_RS22315 or WP_001673552.1
   MetaNetX MNXR84189